One subsystem of Path2Models BMID000000141093, a genome-scale metabolic model of Amycolatopsis mediterranei (strain U-32): 8 reactions and 6 genes.
The model assigns no subsystems; reactions are grouped by the KEGG pathway of their KEGG reaction, so a group may be only a fragment of its pathway. Arrows are two-way because the pipeline did not curate directions.

reaction | equation | compartment | EC | gene rule | PMID
D-glycero-beta-D-manno-heptose-7-phosphate aldose-ketose-isomerase | sedoheptulose 7-phosphate(2-) ⇌ D-glycero-beta-D-manno-heptose 7-phosphate | intracellular | 5.3.1.28 | AMED_3797 or AMED_3799 or AMED_4273 | -
R05146 | (KDO)2-(lauroyl)-lipid IVA + holo-[acyl-carrier protein] ⇌ a dodecanoyl-[acp] + (KDO)2-lipid IVA | intracellular | 2.3.1.- | AMED_5323 or MetaCyc_GCZN_5290_MONOMER | -
(R)-3-Hydroxytetradecanoly-[acyl-carrier-protein]:UDP-N-acetyl-glucosamine 3-O-(3-hydroxytetradecanoyl)transferase | UDP-3-O-[(3R)-3-hydroxytetradecanoyl]-N-acetyl-alpha-D-glucosamine + holo-[acyl-carrier protein] ⇌ (3R)-3-Hydroxytetradecanoyl-[acyl-carrier protein] + UDP-N-acetyl-alpha-D-glucosamine(2-) | intracellular | 2.3.1.129 | AMED_0209 | -
D-glycero-alpha-D-manno-heptose 7-phosphate aldose-ketose-isomerase | sedoheptulose 7-phosphate(2-) ⇌ D-glycero-alpha-D-manno-heptose 7-phosphate | intracellular | 5.3.1.28 | AMED_3797 or AMED_3799 or AMED_4273 | -
UDP-3-O-[(3R)-3-hydroxymyristoyl]-N-acetylglucosamine amidohydrolase | H2O + UDP-3-O-[(3R)-3-hydroxytetradecanoyl]-N-acetyl-alpha-D-glucosamine ⇌ UDP-3-O-[(3R)-3-hydroxytetradecanoyl]-D-glucosamine(1-) + acetate | intracellular | 3.5.1.108 | - | -
ATP:2,3,2',3'-tetrakis(3-hydroxytetradecanoyl)-D-glucosaminyl-beta-D-1,6-glucosaminyl-alpha-phosphate 4-O'-phosphotransferase | H(+) + lipid IVA(4-) + ADP ⇌ lipid A disaccharide + ATP | intracellular | 2.7.1.130 | - | -
UDP-2,3-bis(3-hydroxytetradecanoyl)glucosamine:2,3-bis-(3-hydroxytetradecanoyl)-alpha-D-glucosaminyl-1-phosphate 2,3-bis(3-hydroxytetradecanoyl)-glucosaminyltransferase | H(+) + lipid A disaccharide + UDP ⇌ UDP-2,3-bis(3-hydroxytetradecanoyl)-D-glucosamine(2-) + lipid X(2-) | intracellular | 2.4.1.182 | - | -
UDP-2,3-bis[(3R)-3-hydroxymyristoyl]-alpha-D-glucosamine 2,3-bis[(3R)-3-hydroxymyristoyl]-beta-D-glucosaminyl 1-phosphate phosphohydrolase | 2 H(+) + lipid X(2-) + UMP(2-) ⇌ UDP-2,3-bis(3-hydroxytetradecanoyl)-D-glucosamine(2-) + H2O | intracellular | 3.6.1.54 | - | -

Subsystem: Lipopolysaccharide biosynthesis